Organism: Escherichia coli DORA_B_14
Category: Metabolite Pathway / Metabolic
Propagated by homology from PW000886

## Summary
The synthesis of amino sugars and nucleotide sugars starts with the phosphorylation of N-Acetylmuramic acid (MurNac) through its transport from the periplasmic space to the cytoplasm. Once in the cytoplasm, MurNac and water undergo a reversible reaction through a N-acetylmuramic acid 6-phosphate etherase, producing a D-lactic acid and N-Acetyl-D-Glucosamine 6-phosphate. This latter compound can also be introduced into the cytoplasm through a phosphorylating PTS permase in the inner membrane that allows for the transport of N-Acetyl-D-glucosamine from the periplasmic space. N-Acetyl-D-Glucosamine 6-phosphate can also be obtained from chitin dependent reactions. Chitin is hydrated through a bifunctional chitinase to produce chitobiose. This in turn gets hydrated by a beta-hexosaminidase to produce N-acetyl-D-glucosamine. The latter undergoes an atp dependent phosphorylation leading to the production of N-Acetyl-D-Glucosamine 6-phosphate. N-Acetyl-D-Glucosamine 6-phosphate is then be deacetylated in order to produce Glucosamine 6-phosphate through a N-acetylglucosamine-6-phosphate deacetylase. This compound can either be isomerized or deaminated into Beta-D-fructofuranose 6-phosphate through a glucosamine-fructose-6-phosphate aminotransferase and a glucosamine-6-phosphate deaminase respectively. Glucosamine 6-phosphate undergoes a reversible reaction to glucosamine 1 phosphate through a phosphoglucosamine mutase. This compound is then acetylated through a bifunctional protein glmU to produce a N-Acetyl glucosamine 1-phosphate. N-Acetyl glucosamine 1-phosphate enters the nucleotide sugar synthesis by reacting with UTP and hydrogen ion through a bifunctional protein glmU releasing pyrophosphate and a Uridine diphosphate-N-acetylglucosamine.This compound can either be isomerized into a UDP-N-acetyl-D-mannosamine or undergo a reaction with phosphoenolpyruvic acid through UDP-N-acetylglucosamine 1-carboxyvinyltransferase releasing a phosphate and a UDP-N-Acetyl-alpha-D-glucosamine-enolpyruvate. UDP-N-acetyl-D-mannosamine undergoes a NAD dependent dehydrogenation through a UDP-N-acetyl-D-mannosamine dehydrogenase, releasing NADH, a hydrogen ion and a UDP-N-Acetyl-alpha-D-mannosaminuronate, This compound is then used in the production of enterobacterial common antigens. UDP-N-Acetyl-alpha-D-glucosamine-enolpyruvate is reduced through a NADPH dependent UDP-N-acetylenolpyruvoylglucosamine reductase, releasing a NADP and a UDP-N-acetyl-alpha-D-muramate. The latter is also involved in the D-glutamine and D-glutamate metabolism.

## References
PMID 9143339, PMID 16630633, PMID 2668691, PMID 3284790, PMID 8240271, PMID 2190615, PMID 6395859, PMID 18334534, PMID 7686882, PMID 15489439, PMID 8905232, PMID 9278503, PMID 16738553, PMID 2661540

Pathway: Amino Sugar and Nucleotide Sugar Metabolism I (SMP0446738, PW463423)